Roseibium_suaedae (AuReMe/HoloInteract): tetrapyrrole biosynthesis I (from glutamate)
Organism: Roseibium suaedae
4 reactions and 5 genes.

1. glutamate--tRNA ligase (GLURS-RXN)
   a tRNAglu + L-glutamate + ATP -> an L-glutamyl-[tRNAGlu] + diphosphate + AMP  (cytosol)
   Genes: (BUA94_RS21830) or (BUA94_RS16285)

2. porphobilinogen synthase (PORPHOBILSYNTH-RXN)
   2 5-aminolevulinate -> H+ + 2 H2O + porphobilinogen  (cytosol)
   Genes: BUA94_RS06380

3. hydroxymethylbilane synthase (OHMETHYLBILANESYN-RXN)
   4 porphobilinogen + H2O -> preuroporphyrinogen + 4 ammonium  (cytosol)
   Genes: BUA94_RS18645

4. uroporphyrinogen-III synthase (UROGENIIISYN-RXN)
   preuroporphyrinogen -> uroporphyrinogen-III + H2O  (cytosol)
   Genes: BUA94_RS18650